Nicotinate and nicotinamide metabolism in Vesicomyosocius okutanii subsp. Calyptogena okutanii (strain HA)
Subsystem of Path2Models BMID000000141810, a genome-scale metabolic model of Vesicomyosocius okutanii subsp. Calyptogena okutanii (strain HA). It holds 20 reactions and 16 genes.
The model assigns no subsystems; reactions are grouped by the KEGG pathway of their KEGG reaction, so a group may be only a fragment of its pathway. Arrows are two-way because the pipeline did not curate directions.

- H(+) + hydrogen peroxide + Iminoaspartate <-> dioxygen + L-aspartate(1-) in the intracellular. L-aspartate:oxygen oxidoreductase (EC 1.4.3.16), encoded by COSY_0867 or MetaCyc_GHZZ_866_MONOMER.
- H(+) + H(+) + Iminoaspartate + NADPH <-> L-aspartate(1-) + NADP(+) in the intracellular. L-aspartate:NADP+ oxidoreductase (deaminating) (EC 1.4.1.21), encoded by COSY_0867.
- H(+) + H(+) + NADH(2-) + Iminoaspartate <-> L-aspartate(1-) + NAD(+) in the intracellular. L-aspartate:NAD+ oxidoreductase (deaminating) (EC 1.4.1.21), encoded by COSY_0867.
- H2O + ATP + deamido-NAD(2-) + L-glutamine zwitterion <-> H(+) + diphosphate(3-) + AMP + NAD(+) + L-glutamate in the intracellular. Deamido-NAD+:L-glutamine amido-ligase (AMP-forming) (EC 6.3.1.5, 6.3.5.1), encoded by COSY_0477 or MetaCyc_GHZZ_476_MONOMER.
- H(+) + ATP + beta-nicotinamide D-ribonucleotide <-> diphosphate(3-) + NAD(+) in the intracellular. ATP:nicotinamide-nucleotide adenylyltransferase (EC 2.7.7.1, 2.7.7.18), encoded by COSY_0307.
- H(+) + NADP(+) + ADP <-> ATP + NAD(+) in the intracellular. ATP:NAD+ 2'-phosphotransferase (EC 2.7.1.23), encoded by COSY_0954 or MetaCyc_GHZZ_954_MONOMER.
- H(+) + diphosphate(3-) + AMP + NAD(+) <-> NH4(+) + ATP + deamido-NAD(2-) in the intracellular. deamido-NAD+:ammonia ligase (AMP-forming) (EC 6.3.1.5, 6.3.5.1), encoded by COSY_0477 or MetaCyc_GHZZ_476_MONOMER.
- H(+) + nicotinate beta-D-ribonucleotide + ATP <-> diphosphate(3-) + deamido-NAD(2-) in the intracellular. ATP:nicotinamide-nucleotide adenylyltransferase (EC 2.7.7.1, 2.7.7.18), encoded by COSY_0307 or MetaCyc_GHZZ_306_MONOMER.
- 2 H(+) + 5-phosphoribosyl diphosphate + quinolinate(2-) <-> diphosphate(3-) + CO(2) + nicotinate beta-D-ribonucleotide in the intracellular. Nicotinate-nucleotide:pyrophosphate phosphoribosyltransferase (carboxylating) (EC 2.4.2.19), encoded by COSY_0109 or MetaCyc_GHZZ_110_MONOMER.
- nicotinate beta-D-ribonucleotide + H2O <-> beta-D-ribosylnicotinate + phosphate in the intracellular. Nicotinate D-ribonucleotide phosphohydrolase (EC 3.1.3.5), encoded by COSY_0615 or COSY_0817.
- H2O + beta-nicotinamide D-ribonucleotide <-> NH4(+) + nicotinate beta-D-ribonucleotide in the intracellular. Nicotinamide-D-ribonucleotide amidohydrolase (EC 3.5.1.42), no gene assigned.
- H2O + nicotinamide <-> NH4(+) + nicotinate in the intracellular. Nicotinamide amidohydrolase (EC 3.5.1.19), encoded by MetaCyc_GHZZ_325_MONOMER.
- H(+) + nicotinate + 5-phosphoribosyl diphosphate <-> diphosphate(3-) + nicotinate beta-D-ribonucleotide in the intracellular. Nicotinate D-ribonucleotide:diphosphate phosphoribosyltransferase (EC 2.4.2.11), no gene assigned.
- NADPH + NAD(+) <-> NADH(2-) + NADP(+) in the intracellular. NADPH:NAD+ oxidoreductase (EC 1.6.1.1, 1.6.1.2), encoded by COSY_0954.
- H2O + NADP(+) <-> NAD(+) + phosphate in the intracellular. NADP+ 2'-phosphohydrolase (EC 3.1.3.-), no gene assigned.
- H2O + NAD(+) <-> H(+) + nicotinamide + ADP-D-ribose in the intracellular. NAD nucleosidase, mitochondrial (EC 3.2.2.5, 3.2.2.6, 3.5.1.-), no gene assigned.
- H2O + beta-nicotinamide D-ribonucleotide <-> H(+) + nicotinamide + D-ribose 5-phosphate in the intracellular. Nicotinamide D-ribonucleotide phosphoribohydrolase (EC 3.2.2.14), no gene assigned.
- H2O + NAD(+) <-> 2 H(+) + AMP + beta-nicotinamide D-ribonucleotide in the intracellular. NAD+ phosphohydrolase (EC 3.6.1.22, 3.6.1.9, 6.5.1.2), no gene assigned.
- H2O + beta-nicotinamide D-ribonucleotide <-> beta-nicotinamide D-riboside + phosphate in the intracellular. Nicotinamide ribonucleotide phosphohydrolase (EC 3.1.3.5), encoded by COSY_0615 or COSY_0817 or MetaCyc_GHZZ_614_MONOMER.
- Iminoaspartate + glycerone phosphate <-> 2 H2O + quinolinate(2-) + phosphate in the intracellular. glycerone phosphate:iminosuccinate alkyltransferase (cyclizing) (EC 2.5.1.72), encoded by COSY_0366 or MetaCyc_GHZZ_365_MONOMER.